A KEGG organism pathway
Organism: Novosphingobium sp. ES2-1 (Prokaryotes > Bacteria > Alphaproteobacteria > Novosphingobium)
The steps and any description are KEGG's general ones. This genome's genes are matched to them by orthology.
Only part of this genome's gene assignments is listed here.

Genes
IM701_11050: phospho-N-acetylmuramoyl-pentapeptide-transferase [K01000; EC 2.7.8.13]
alr (IM701_07185): (GenBank) alanine racemase [K01775; EC 5.1.1.1]
IM701_11020: D-alanine--D-alanine ligase [K01921; EC 6.3.2.4]
murF (IM701_11055): (GenBank) UDP-N-acetylmuramoyl-tripeptide--D-alanyl-D-alanine ligase [K01929; EC 6.3.2.10]
IM701_11035: UDP-N-acetylglucosamine--N-acetylmuramyl-(pentapeptide) pyrophosphoryl-undecaprenol N-acetylglucosamine transferase [K02563; EC 2.4.1.227]

Name of this pathway: Vancomycin resistance - Novosphingobium sp. ES2-1
KEGG pathway novo01502
Class: Human Diseases > Drug resistance: antimicrobial
